EMBL GEMs Lacticigenium naphtae DSM 19658: Nitrogen metabolism
Organism: Lacticigenium naphtae DSM 19658
4 reactions and 2 genes.
The model file names no subsystems; reactions are grouped by the subsystem or pathway that their identifiers have in BiGG, VMH, KEGG or MetaCyc, so a group may be only a fragment of its pathway.

1. Carbamate kinase, EC 2.7.2.2
   ATP + CO2 + Ammonium <=> ADP + Carbamoyl phosphate + 2 H+  (cytosol)
   Genes: WP_027108130.1 or WP_027109013.1

2. Nitrate reductase (Ubiquinol-8)
   Ubiquinol-8 [cytosol] + Nitrate [periplasm] => Ubiquinone-8 [cytosol] + H2O [periplasm] + Nitrite [periplasm]

3. Nitrite Reductase (Ubiquinole-8, periplasm)
   3 Ubiquinol-8 [cytosol] + 2 H+ [periplasm] + Nitrite [periplasm] => 3 Ubiquinone-8 [cytosol] + 2 H2O [periplasm] + Ammonium [periplasm]

4. Nitrite Reductase (Menaquinole-8, periplasm)
   3 Menaquinol 8 [cytosol] + 2 H+ [periplasm] + Nitrite [periplasm] => 3 Menaquinone 8 [cytosol] + 2 H2O [periplasm] + Ammonium [periplasm]

Genes: WP_027108130.1, WP_027109013.1